Transport, lipid particle in Yarrowia lipolytica
Subsystem of Genome-scale model of Yarrowia lipolytica W29 (yhong075-sketch/iyali26_gem), a genome-scale metabolic model of Yarrowia lipolytica. It holds 28 reactions.

1. ergosterol transport (R1110)
   ergosterol [cytoplasm] <-> ergosterol [lipid particle]

2. H+ diffusion (R1160)
   H+_p+1 [cytoplasm] <-> H+_p+1 [lipid particle]

3. coenzyme A: cytoplasm to LP (R1382)
   CoA [cytoplasm] <-> CoA [lipid particle]

4. hexadecanoate (n-C16:0) transport, cytoplasm-lipid particle (R1616)
   palmitate [cytoplasm] <-> palmitate [lipid particle]

5. hexadecenoate (n-C16:1) transport, cytoplasm-lipid particle (R1617)
   palmitoleate [cytoplasm] <-> palmitoleate [lipid particle]

6. octadecanoate (n-C18:0) transport, cytoplasm-lipid particle (R1618)
   stearate [cytoplasm] <-> stearate [lipid particle]

7. octadecenoate (n-C18:1) transport, cytoplasm-lipid particle (R1619)
   oleate [cytoplasm] <-> oleate [lipid particle]

8. lauroyl-CoA transport, cytoplasm-lipid particle (R1620)
   lauroyl-CoA [cytoplasm] <-> lauroyl-CoA [lipid particle]

9. myristoyl-CoA transport, cytoplasm-lipid particle (R1621)
   myristoyl-CoA [cytoplasm] <-> myristoyl-CoA [lipid particle]

10. palmitoyl-CoA transport, cytoplasm-lipid particle (R1622)
   palmitoyl-CoA [cytoplasm] <-> palmitoyl-CoA [lipid particle]

11. palmitoleoyl-CoA transport, cytoplasm-lipid particle (R1623)
   palmitoleoyl-CoA [cytoplasm] <-> palmitoleoyl-CoA [lipid particle]

12. stearoyl-CoA transport, cytoplasm-lipid particle (R1624), EC 3.6.3.47
   stearoyl-CoA [cytoplasm] <-> stearoyl-CoA [lipid particle]

13. oleoyl-CoA transport, cytoplasm-lipid particle (R1625)
   oleoyl-CoA [cytoplasm] <-> oleoyl-CoA [lipid particle]

14. glycerol 3-phosphate transport, cytoplasm-lipid particle (R1626)
   glycerol 3-phosphate [cytoplasm] <-> glycerol 3-phosphate [lipid particle]

15. dihydroxyacetone phosphate transport, cytoplasm-lipid particle (R1627)
   dihydroxyacetone phosphate [cytoplasm] <-> dihydroxyacetone phosphate [lipid particle]

16. NADPH transport, cytoplasm-lipid particle (R1628)
   NADPH [cytoplasm] <-> NADPH [lipid particle]

17. NADP(+) transport, cytoplasm-lipid particle (R1629)
   NADP(+)_C21H28N7O17P3 [cytoplasm] <-> NADP(+)_C21H28N7O17P3 [lipid particle]

18. ATP transport, cytoplasm-lipid particle (R1630)
   ATP [cytoplasm] <-> ATP [lipid particle]

19. AMP transport, cytoplasm-lipid particle (R1631)
   AMP [cytoplasm] <-> AMP [lipid particle]

20. diphosphate transport, cytoplasm-lipid particle (R1632)
   diphosphate [cytoplasm] <-> diphosphate [lipid particle]

21. H2O transport, cytoplasm-lipid particle (R1633)
   H2O [cytoplasm] <-> H2O [lipid particle]

22. glycerol transport, lipid particle-cytoplasm (R1634)
   glycerol [lipid particle] <-> glycerol [cytoplasm]

23. docosanoyl-CoA transport, lipid particle-cytoplasm (R1635)
   docosanoyl-CoA [lipid particle] <-> docosanoyl-CoA [cytoplasm]

24. tetracosanoyl-CoA transport, lipid particle-cytoplasm (R1636)
   tetracosanoyl-CoA [lipid particle] <-> tetracosanoyl-CoA [cytoplasm]

25. hexacosanoyl-CoA transport, lipid particle-cytoplasm (R1637)
   hexacosanoyl-CoA [lipid particle] <-> hexacosanoyl-CoA [cytoplasm]

26. diglyceride transport, cytoplasm-lipid particle (R1778)
   diglyceride [cytoplasm] <-> diglyceride [lipid particle]

27. linoleoyl-CoA transport, cytoplasm-lipid particle (R1879)
   linoleoyl-CoA [cytoplasm] <-> linoleoyl-CoA [lipid particle]

28. octadecenoate (n-C18:1) transport (R1888)
   linoleate [cytoplasm] <-> linoleate [lipid particle]